Reactions with no subsystem in Saccharomyces cerevisiae S288C (part 31 of 121)
Subsystem of pcSecYeast_NG (edkerk/pcSecYeastSpecies), a genome-scale metabolic model of Saccharomyces cerevisiae S288C. It holds 21536 reactions and 874 genes.

6682. YGL022W M8 GLNG Golgi N linked glycosylation II sec SiaT complex
   6 CMP-N-acetylneuraminate + YGL022W_M8_GNG_M3GNA4G2 => 6 CMP + YGL022W_M8_GNG_M3GNA4G2S2  (Golgi)

6683. YGL022W_M8_GNG_M3GNA4G2S2 Mature
   YGL022W_M8_GNG_M3GNA4G2S2 => YGL022W_M8_GNG_M3GNA4G2S2_mature  (Golgi)

6684. YGL022W_M8_GNG_M3GNA4G2S2_mature_GLER3_final demand
   YGL022W_mature => YGL022W_folding  (endoplasmic reticulum)

6685. sec_OSTC_complex_formation
   YGL022W_folding [endoplasmic reticulum] + YJL002C_folding [endoplasmic reticulum membrane] + YEL002C_folding [endoplasmic reticulum membrane] + YOR085W_folding [endoplasmic reticulum membrane] + YML019W_folding [endoplasmic reticulum membrane] + YMR149W_folding [endoplasmic reticulum membrane] + YOR103C_folding [endoplasmic reticulum] + YGL226C_A_folding [endoplasmic reticulum] + YDL232W_folding [endoplasmic reticulum membrane] => sec_OSTC_complex [endoplasmic reticulum membrane]

6686. YGL026C folding into n
   YGL026C_peptide => YGL026C_folding  (nucleus)

6687. YGL026C Misfolding
   YGL026C_folding => YGL026C_misfolding  (nucleus)

6688. YGL026C Misfolding
   YGL026C_misfolding => YGL026C_subunit  (nucleus)

6689. YGL027C_degradation_misfolding_c
   YGL027C_misfolding => YGL027C_subunit  (cytoplasm)

6690. r_YGL027C_subunit_degradation
   1055 H2O + 1055 ATP + YGL027C_subunit => 1055 H+ + 1055 phosphate + 71 L-glutamate + 18 L-methionine + 36 L-alanine + 32 L-glutamine + 1055 ADP + 52 L-aspartate + 50 L-glycine + 33 L-arginine + 48 L-asparagine + 57 L-serine + 8 L-cysteine + 18 L-histidine + 49 L-isoleucine + 37 L-proline + 34 L-threonine + 18 L-tryptophan + 41 L-tyrosine + 74 L-leucine + 48 L-lysine + 47 L-phenylalanine + 42 L-valine  (cytoplasm)

6691. YGL027C M8 GLNG Golgi N linked glycosylation I sec ManI complex
   12 H2O + YGL027C_M8 => 12 D-mannose + YGL027C_M8_M5  (Golgi)

6692. YGL027C M8 GLNG Golgi N linked glycosylation II sec ManII complex
   4 H2O + YGL027C_M8_M5 => 4 D-mannose + YGL027C_M8_M3  (Golgi)

6693. YGL027C M8 GLNG Golgi N linked glycosylation III sec GnTI complex
   4 UDP-N-acetyl-alpha-D-glucosamine + YGL027C_M8_M3 => 4 H+ + 4 UDP + YGL027C_M8_GNG_M3GNA3  (Golgi)

6694. YGL027C M8 GLNG Golgi N linked glycosylation II sec GnTII complex
   4 UDP-N-acetyl-alpha-D-glucosamine + YGL027C_M8_GNG_M3GNA3 => 4 H+ + 4 UDP + YGL027C_M8_GNG_M3GNA4  (Golgi)

6695. YGL027C M8 GLNG Golgi N linked glycosylation II sec GalT complex
   8 UDP-D-galactose + YGL027C_M8_GNG_M3GNA4 => 8 UDP + YGL027C_M8_GNG_M3GNA4G2  (Golgi)

6696. YGL027C M8 GLNG Golgi N linked glycosylation II sec SiaT complex
   8 CMP-N-acetylneuraminate + YGL027C_M8_GNG_M3GNA4G2 => 8 CMP + YGL027C_M8_GNG_M3GNA4G2S2  (Golgi)

6697. YGL027C_M8_GNG_M3GNA4G2S2 Mature
   YGL027C_M8_GNG_M3GNA4G2S2 => YGL027C_M8_GNG_M3GNA4G2S2_mature  (Golgi)

6698. YGL038C_degradation_misfolding_c
   YGL038C_misfolding => YGL038C_subunit  (cytoplasm)

6699. r_YGL038C_subunit_degradation
   596 H2O + 596 ATP + YGL038C_subunit => 596 H+ + 596 phosphate + 18 L-glutamate + 12 L-methionine + 18 L-alanine + 21 L-glutamine + 596 ADP + 38 L-aspartate + 17 L-glycine + 16 L-arginine + 31 L-asparagine + 48 L-serine + L-cysteine + 10 L-histidine + 33 L-isoleucine + 30 L-proline + 20 L-threonine + 11 L-tryptophan + 18 L-tyrosine + 42 L-leucine + 35 L-lysine + 22 L-phenylalanine + 19 L-valine  (cytoplasm)

6700. YGL038C M8 GLNG Golgi N linked glycosylation I sec ManI complex
   12 H2O + YGL038C_M8 => 12 D-mannose + YGL038C_M8_M5  (Golgi)

6701. YGL038C M8 GLNG Golgi N linked glycosylation II sec ManII complex
   4 H2O + YGL038C_M8_M5 => 4 D-mannose + YGL038C_M8_M3  (Golgi)

6702. YGL038C M8 GLNG Golgi N linked glycosylation III sec GnTI complex
   4 UDP-N-acetyl-alpha-D-glucosamine + YGL038C_M8_M3 => 4 H+ + 4 UDP + YGL038C_M8_GNG_M3GNA3  (Golgi)

6703. YGL038C M8 GLNG Golgi N linked glycosylation II sec GnTII complex
   4 UDP-N-acetyl-alpha-D-glucosamine + YGL038C_M8_GNG_M3GNA3 => 4 H+ + 4 UDP + YGL038C_M8_GNG_M3GNA4  (Golgi)

6704. YGL038C M8 GLNG Golgi N linked glycosylation II sec GalT complex
   8 UDP-D-galactose + YGL038C_M8_GNG_M3GNA4 => 8 UDP + YGL038C_M8_GNG_M3GNA4G2  (Golgi)

6705. YGL038C M8 GLNG Golgi N linked glycosylation II sec SiaT complex
   8 CMP-N-acetylneuraminate + YGL038C_M8_GNG_M3GNA4G2 => 8 CMP + YGL038C_M8_GNG_M3GNA4G2S2  (Golgi)

6706. YGL038C_M8_GNG_M3GNA4G2S2 Mature
   YGL038C_M8_GNG_M3GNA4G2S2 => YGL038C_M8_GNG_M3GNA4G2S2_mature  (Golgi)

6707. YGL040C folding into n
   YGL040C_peptide => YGL040C_folding  (nucleus)

6708. YGL040C Misfolding
   YGL040C_folding => YGL040C_misfolding  (nucleus)

6709. YGL040C Misfolding
   YGL040C_misfolding => YGL040C_subunit  (nucleus)

6710. YGL047W ERAD misfold sec Kar2p complex
   5 H2O + 5 ATP + YGL047W => 5 H+ + 5 phosphate + 5 ADP + YGL047W_misf  (endoplasmic reticulum)

6711. YGL047W_ERAD2B
   YGL047W_misf => YGL047W_misf_G1  (endoplasmic reticulum)

6712. YGL047W_ER no real function3
   YGL047W_misf_G1 => YGL047W_misf_G2  (endoplasmic reticulum)

6713. YGL047W_ER no real function4
   YGL047W_misf_G2 => YGL047W_misf_G3  (endoplasmic reticulum)

6714. YGL047W_GPImisfoldII
   YGL047W_misf_G3 => YGL047W_misf_G4  (endoplasmic reticulum)

6715. YGL047W_Survaliancecplx formation of misfoled protein_Yos9p_Hrd3p_Hrd1p_Usa1p_Der1p
   YGL047W_misf_G4 => YGL047W_misf_G5  (endoplasmic reticulum)

6716. YGL047W_cycle_accumulation
   YGL047W_misf => YGL047W_misf2  (endoplasmic reticulum)

6717. YGL047W cycle accumulation sec acc kar2p complex
   50 H2O + 50 ATP + YGL047W_misf2 => 50 H+ + 50 phosphate + 50 ADP + YGL047W_misfolding_acc  (endoplasmic reticulum)

6718. YGL047W ERAD sec Dsk2p Rad23p Uba1p complex
   YGL047W_misf_G6 => YGL047W_misfolding  (cytoplasm)

6719. YGL047W_degradation_misfolding_c
   YGL047W_misfolding => YGL047W_subunit  (cytoplasm)

6720. r_YGL047W_subunit_degradation
   262 H2O + 262 ATP + YGL047W_subunit => 262 H+ + 262 phosphate + 13 L-glutamate + 5 L-methionine + 8 L-alanine + 13 L-glutamine + 262 ADP + 10 L-aspartate + 15 L-glycine + 9 L-arginine + 6 L-asparagine + 17 L-serine + 6 L-cysteine + 4 L-histidine + 16 L-isoleucine + 8 L-proline + 9 L-threonine + L-tryptophan + 6 L-tyrosine + 20 L-leucine + 10 L-lysine + 12 L-phenylalanine + 15 L-valine  (cytoplasm)

6721. YGL047W_s_COPII_normal_ERGL1A_sec_Sec12p_Sar1p_Sec23p_Sec24p_Erv29p_Bet1p_Bos1p_complex Pre budding complex forming for soluble proteins
   H2O + GTP + YGL047W => H+ + phosphate + GDP + YGL047W_COP_coated  (endoplasmic reticulum)

6722. YGL047W Mature
   YGL047W => YGL047W_mature  (Golgi)

6723. YGL047W_mature_GLER3_final demand
   YGL047W_mature => YGL047W_folding  (endoplasmic reticulum)

6724. YGL055W ERAD misfold sec Kar2p complex
   13 H2O + 13 ATP + YGL055W => 13 H+ + 13 phosphate + 13 ADP + YGL055W_misf  (endoplasmic reticulum)

6725. YGL055W_ERAD2B
   YGL055W_misf => YGL055W_misf_G1  (endoplasmic reticulum)

6726. YGL055W_ER no real function3
   YGL055W_misf_G1 => YGL055W_misf_G2  (endoplasmic reticulum)

6727. YGL055W_ER no real function4
   YGL055W_misf_G2 => YGL055W_misf_G3  (endoplasmic reticulum)

6728. YGL055W_GPImisfoldII
   YGL055W_misf_G3 => YGL055W_misf_G4  (endoplasmic reticulum)

6729. YGL055W sec Cue1p Ubc6p Ubc7p Hrd1p Hrd3p Der1p complex
   YGL055W_misf_G4 => YGL055W_misf_G5  (endoplasmic reticulum)

6730. YGL055W_ERADM2_sec_Cue1p_Ubc6p_Ubc7p_Doa10p_complex
   YGL055W_misf_G4 => YGL055W_misf_G5  (endoplasmic reticulum)

6731. YGL055W_cycle_accumulation
   YGL055W_misf => YGL055W_misf2  (endoplasmic reticulum)

6732. YGL055W cycle accumulation sec acc kar2p complex
   130 H2O + 130 ATP + YGL055W_misf2 => 130 H+ + 130 phosphate + 130 ADP + YGL055W_misfolding_acc  (endoplasmic reticulum)

6733. YGL055W ERAD sec Dsk2p Rad23p Uba1p complex
   YGL055W_misf_G6 => YGL055W_misfolding  (cytoplasm)

6734. YGL055W_degradation_misfolding_c
   YGL055W_misfolding => YGL055W_subunit  (cytoplasm)

6735. r_YGL055W_subunit_degradation
   663 H2O + 663 ATP + YGL055W_subunit => 663 H+ + 663 phosphate + 23 L-glutamate + 15 L-methionine + 35 L-alanine + 15 L-glutamine + 663 ADP + 28 L-aspartate + 37 L-glycine + 22 L-arginine + 24 L-asparagine + 31 L-serine + 4 L-cysteine + 21 L-histidine + 38 L-isoleucine + 18 L-proline + 29 L-threonine + 15 L-tryptophan + 24 L-tyrosine + 42 L-leucine + 38 L-lysine + 25 L-phenylalanine + 27 L-valine  (cytoplasm)

6736. YGL055W_COPII_TransM_ERGL1B_sec_Sec12p_Sar1p_Sec23p_Sec24p_Bet1p_Bos1p_complex Pre budding complex forming for soluble proteins
   H2O + GTP + YGL055W => H+ + phosphate + GDP + YGL055W_COP_coated  (endoplasmic reticulum)

6737. YGL055W Mature
   YGL055W => YGL055W_mature  (Golgi)

6738. YGL063W folding into m
   YGL063W_peptide => YGL063W_folding  (mitochondrion)

6739. YGL063W Misfolding
   YGL063W_folding => YGL063W_misfolding  (mitochondrion)

6740. YGL063W Misfolding
   YGL063W_misfolding => YGL063W_subunit  (mitochondrion)

6741. YGL065C_degradation_misfolding_c
   YGL065C_misfolding => YGL065C_subunit  (cytoplasm)

6742. r_YGL065C_subunit_degradation
   653 H2O + 653 ATP + YGL065C_subunit => 653 H+ + 653 phosphate + 37 L-glutamate + 9 L-methionine + 30 L-alanine + 19 L-glutamine + 653 ADP + 22 L-aspartate + 22 L-glycine + 15 L-arginine + 25 L-asparagine + 32 L-serine + 6 L-cysteine + 10 L-histidine + 43 L-isoleucine + 19 L-proline + 23 L-threonine + 7 L-tryptophan + 25 L-tyrosine + 53 L-leucine + 37 L-lysine + 37 L-phenylalanine + 33 L-valine  (cytoplasm)

6743. YGL065C M8 GLNG Golgi N linked glycosylation I sec ManI complex
   12 H2O + YGL065C_M8 => 12 D-mannose + YGL065C_M8_M5  (Golgi)

6744. YGL065C M8 GLNG Golgi N linked glycosylation II sec ManII complex
   4 H2O + YGL065C_M8_M5 => 4 D-mannose + YGL065C_M8_M3  (Golgi)

6745. YGL065C M8 GLNG Golgi N linked glycosylation III sec GnTI complex
   4 UDP-N-acetyl-alpha-D-glucosamine + YGL065C_M8_M3 => 4 H+ + 4 UDP + YGL065C_M8_GNG_M3GNA3  (Golgi)

6746. YGL065C M8 GLNG Golgi N linked glycosylation II sec GnTII complex
   4 UDP-N-acetyl-alpha-D-glucosamine + YGL065C_M8_GNG_M3GNA3 => 4 H+ + 4 UDP + YGL065C_M8_GNG_M3GNA4  (Golgi)

6747. YGL065C M8 GLNG Golgi N linked glycosylation II sec GalT complex
   8 UDP-D-galactose + YGL065C_M8_GNG_M3GNA4 => 8 UDP + YGL065C_M8_GNG_M3GNA4G2  (Golgi)

6748. YGL065C M8 GLNG Golgi N linked glycosylation II sec SiaT complex
   8 CMP-N-acetylneuraminate + YGL065C_M8_GNG_M3GNA4G2 => 8 CMP + YGL065C_M8_GNG_M3GNA4G2S2  (Golgi)

6749. YGL065C_M8_GNG_M3GNA4G2S2 Mature
   YGL065C_M8_GNG_M3GNA4G2S2 => YGL065C_M8_GNG_M3GNA4G2S2_mature  (Golgi)

6750. YGL077C_degradation_misfolding_c
   YGL077C_misfolding => YGL077C_subunit  (cytoplasm)

6751. r_YGL077C_subunit_degradation
   731 H2O + 731 ATP + YGL077C_subunit => 731 H+ + 731 phosphate + 23 L-glutamate + 16 L-methionine + 46 L-alanine + 9 L-glutamine + 731 ADP + 17 L-aspartate + 43 L-glycine + 12 L-arginine + 23 L-asparagine + 57 L-serine + 16 L-cysteine + 14 L-histidine + 45 L-isoleucine + 22 L-proline + 28 L-threonine + 15 L-tryptophan + 19 L-tyrosine + 54 L-leucine + 24 L-lysine + 43 L-phenylalanine + 38 L-valine  (cytoplasm)

6752. YGL077C M8 GLNG Golgi N linked glycosylation I sec ManI complex
   12 H2O + YGL077C_M8 => 12 D-mannose + YGL077C_M8_M5  (Golgi)

6753. YGL077C M8 GLNG Golgi N linked glycosylation II sec ManII complex
   4 H2O + YGL077C_M8_M5 => 4 D-mannose + YGL077C_M8_M3  (Golgi)

6754. YGL077C M8 GLNG Golgi N linked glycosylation III sec GnTI complex
   4 UDP-N-acetyl-alpha-D-glucosamine + YGL077C_M8_M3 => 4 H+ + 4 UDP + YGL077C_M8_GNG_M3GNA3  (Golgi)

6755. YGL077C M8 GLNG Golgi N linked glycosylation II sec GnTII complex
   4 UDP-N-acetyl-alpha-D-glucosamine + YGL077C_M8_GNG_M3GNA3 => 4 H+ + 4 UDP + YGL077C_M8_GNG_M3GNA4  (Golgi)

6756. YGL077C M8 GLNG Golgi N linked glycosylation II sec GalT complex
   8 UDP-D-galactose + YGL077C_M8_GNG_M3GNA4 => 8 UDP + YGL077C_M8_GNG_M3GNA4G2  (Golgi)

6757. YGL077C M8 GLNG Golgi N linked glycosylation II sec SiaT complex
   8 CMP-N-acetylneuraminate + YGL077C_M8_GNG_M3GNA4G2 => 8 CMP + YGL077C_M8_GNG_M3GNA4G2S2  (Golgi)

6758. YGL077C_M8_GNG_M3GNA4G2S2 Mature
   YGL077C_M8_GNG_M3GNA4G2S2 => YGL077C_M8_GNG_M3GNA4G2S2_mature  (Golgi)

6759. YGL080W folding into m
   YGL080W_peptide => YGL080W_folding  (mitochondrion)

6760. YGL080W Misfolding
   YGL080W_folding => YGL080W_misfolding  (mitochondrion)

6761. YGL080W Misfolding
   YGL080W_misfolding => YGL080W_subunit  (mitochondrion)

6762. YGL084C ERAD misfold sec Kar2p complex
   14 H2O + 14 ATP + YGL084C => 14 H+ + 14 phosphate + 14 ADP + YGL084C_misf  (endoplasmic reticulum)

6763. YGL084C_ERAD2B
   YGL084C_misf => YGL084C_misf_G1  (endoplasmic reticulum)

6764. YGL084C_ER no real function3
   YGL084C_misf_G1 => YGL084C_misf_G2  (endoplasmic reticulum)

6765. YGL084C_ER no real function4
   YGL084C_misf_G2 => YGL084C_misf_G3  (endoplasmic reticulum)

6766. YGL084C_GPImisfoldII
   YGL084C_misf_G3 => YGL084C_misf_G4  (endoplasmic reticulum)

6767. YGL084C sec Cue1p Ubc6p Ubc7p Hrd1p Hrd3p Der1p complex
   YGL084C_misf_G4 => YGL084C_misf_G5  (endoplasmic reticulum)

6768. YGL084C_ERADM2_sec_Cue1p_Ubc6p_Ubc7p_Doa10p_complex
   YGL084C_misf_G4 => YGL084C_misf_G5  (endoplasmic reticulum)

6769. YGL084C_cycle_accumulation
   YGL084C_misf => YGL084C_misf2  (endoplasmic reticulum)

6770. YGL084C cycle accumulation sec acc kar2p complex
   140 H2O + 140 ATP + YGL084C_misf2 => 140 H+ + 140 phosphate + 140 ADP + YGL084C_misfolding_acc  (endoplasmic reticulum)

6771. YGL084C ERAD sec Dsk2p Rad23p Uba1p complex
   YGL084C_misf_G6 => YGL084C_misfolding  (cytoplasm)

6772. YGL084C_degradation_misfolding_c
   YGL084C_misfolding => YGL084C_subunit  (cytoplasm)

6773. r_YGL084C_subunit_degradation
   728 H2O + 728 ATP + YGL084C_subunit => 728 H+ + 728 phosphate + 18 L-glutamate + 13 L-methionine + 36 L-alanine + 9 L-glutamine + 728 ADP + 20 L-aspartate + 21 L-glycine + 29 L-arginine + 27 L-asparagine + 44 L-serine + 6 L-cysteine + 14 L-histidine + 55 L-isoleucine + 20 L-proline + 25 L-threonine + 18 L-tryptophan + 28 L-tyrosine + 71 L-leucine + 28 L-lysine + 45 L-phenylalanine + 34 L-valine  (cytoplasm)

6774. YGL084C_COPII_TransM_ERGL1B_sec_Sec12p_Sar1p_Sec23p_Sec24p_Bet1p_Bos1p_complex Pre budding complex forming for soluble proteins
   H2O + GTP + YGL084C => H+ + phosphate + GDP + YGL084C_COP_coated  (endoplasmic reticulum)

6775. YGL084C Mature
   YGL084C => YGL084C_mature  (Golgi)

6776. YGL104C folding into m
   YGL104C_peptide => YGL104C_folding  (mitochondrion)

6777. YGL104C Misfolding
   YGL104C_folding => YGL104C_misfolding  (mitochondrion)

6778. YGL104C Misfolding
   YGL104C_misfolding => YGL104C_subunit  (mitochondrion)

6779. YGL119W folding into m
   YGL119W_peptide => YGL119W_folding  (mitochondrion)

6780. YGL119W Misfolding
   YGL119W_folding => YGL119W_misfolding  (mitochondrion)

6781. YGL119W Misfolding
   YGL119W_misfolding => YGL119W_subunit  (mitochondrion)

6782. YGL125W folding into m
   YGL125W_peptide => YGL125W_folding  (mitochondrion)

6783. YGL125W Misfolding
   YGL125W_folding => YGL125W_misfolding  (mitochondrion)

6784. YGL125W Misfolding
   YGL125W_misfolding => YGL125W_subunit  (mitochondrion)

6785. YGL142C_GPI_the luminal part of the protein is attached to a GPI anchor via a phosphoethanolaminethe luminal part of the protein is attached to a GPI anchor via a phosphoethanolamine_GPIR_complex
   6-O-2-O-((2-aminoethyl)phosphoryl)-alpha-D-mannosyl-(1-2)-{alpha-D-mannosyl-2-O-((2-aminoethyl)phosphoryl)-(1-2)-alpha-D-mannosyl-(1-6)-2-O-((2-aminoethyl)phosphoryl)-alpha-D-mannosyl-(1-4)-alpha-D-glucosaminyl}-O-acyl-1-phosphatidyl-1D-myo-inositol + YGL142C => H2O + YGL142C_GPI_G1  (endoplasmic reticulum)

6786. YGL142C_GPI_removal of the unsaturated acyl chain at the sn-2 position of diacylglycerol to form lyso-GPI_Per1p
   H2O + YGL142C_GPI_G2 => oleate + YGL142C_GPI_G3  (endoplasmic reticulum)

6787. YGL142C_GPI_C26 saturated acyl chain is transferred to the sn-2 position_Gup1p
   hexacosanoyl-CoA + YGL142C_GPI_G3 => H+ + CoA + YGL142C_GPI_G4  (endoplasmic reticulum)

6788. YGL142C GPI G6 ERAD sec Dsk2p Rad23p Uba1p complex
   YGL142C_GPI_G6_misf_G6 => YGL142C_misfolding  (cytoplasm)

6789. YGL142C_degradation_misfolding_c
   YGL142C_misfolding => YGL142C_subunit  (cytoplasm)

6790. r_YGL142C_subunit_degradation
   773 H2O + 773 ATP + YGL142C_subunit => 773 H+ + 773 phosphate + 31 L-glutamate + 10 L-methionine + 28 L-alanine + 12 L-glutamine + 773 ADP + 26 L-aspartate + 21 L-glycine + 25 L-arginine + 15 L-asparagine + 52 L-serine + 4 L-cysteine + 15 L-histidine + 42 L-isoleucine + 32 L-proline + 27 L-threonine + 14 L-tryptophan + 32 L-tyrosine + 88 L-leucine + 33 L-lysine + 63 L-phenylalanine + 26 L-valine  (cytoplasm)

6791. YGL142C_GPI_G6 Mature
   YGL142C_GPI_G6 => YGL142C_GPI_G6_mature  (Golgi)

6792. YGL156W ERAD misfold sec Kar2p complex
   27 H2O + 27 ATP + YGL156W => 27 H+ + 27 phosphate + 27 ADP + YGL156W_misf  (endoplasmic reticulum)

6793. YGL156W_ERAD2B
   YGL156W_misf => YGL156W_misf_G1  (endoplasmic reticulum)

6794. YGL156W_ER no real function3
   YGL156W_misf_G1 => YGL156W_misf_G2  (endoplasmic reticulum)

6795. YGL156W_ER no real function4
   YGL156W_misf_G2 => YGL156W_misf_G3  (endoplasmic reticulum)

6796. YGL156W_GPImisfoldII
   YGL156W_misf_G3 => YGL156W_misf_G4  (endoplasmic reticulum)

6797. YGL156W_Survaliancecplx formation of misfoled protein_Yos9p_Hrd3p_Hrd1p_Usa1p_Der1p
   YGL156W_misf_G4 => YGL156W_misf_G5  (endoplasmic reticulum)

6798. YGL156W_cycle_accumulation
   YGL156W_misf => YGL156W_misf2  (endoplasmic reticulum)

6799. YGL156W cycle accumulation sec acc kar2p complex
   270 H2O + 270 ATP + YGL156W_misf2 => 270 H+ + 270 phosphate + 270 ADP + YGL156W_misfolding_acc  (endoplasmic reticulum)

6800. YGL156W ERAD sec Dsk2p Rad23p Uba1p complex
   YGL156W_misf_G6 => YGL156W_misfolding  (cytoplasm)

6801. YGL156W_degradation_misfolding_c
   YGL156W_misfolding => YGL156W_subunit  (cytoplasm)

6802. r_YGL156W_subunit_degradation
   1407 H2O + 1407 ATP + YGL156W_subunit => 1407 H+ + 1407 phosphate + 65 L-glutamate + 20 L-methionine + 47 L-alanine + 44 L-glutamine + 1407 ADP + 70 L-aspartate + 65 L-glycine + 48 L-arginine + 57 L-asparagine + 89 L-serine + 17 L-cysteine + 27 L-histidine + 63 L-isoleucine + 47 L-proline + 59 L-threonine + 26 L-tryptophan + 46 L-tyrosine + 87 L-leucine + 84 L-lysine + 59 L-phenylalanine + 64 L-valine  (cytoplasm)

6803. YGL156W_s_COPII_normal_ERGL1A_sec_Sec12p_Sar1p_Sec23p_Sec24p_Erv29p_Bet1p_Bos1p_complex Pre budding complex forming for soluble proteins
   H2O + GTP + YGL156W => H+ + phosphate + GDP + YGL156W_COP_coated  (endoplasmic reticulum)

6804. YGL156W Mature
   YGL156W => YGL156W_mature  (Golgi)

6805. YGL167C ERAD misfold sec Kar2p complex
   24 H2O + 24 ATP + YGL167C => 24 H+ + 24 phosphate + 24 ADP + YGL167C_misf  (endoplasmic reticulum)

6806. YGL167C_ERAD2B
   YGL167C_misf => YGL167C_misf_G1  (endoplasmic reticulum)

6807. YGL167C_ER no real function3
   YGL167C_misf_G1 => YGL167C_misf_G2  (endoplasmic reticulum)

6808. YGL167C_ER no real function4
   YGL167C_misf_G2 => YGL167C_misf_G3  (endoplasmic reticulum)

6809. YGL167C_GPImisfoldII
   YGL167C_misf_G3 => YGL167C_misf_G4  (endoplasmic reticulum)

6810. YGL167C_Survaliancecplx formation of misfoled protein_Yos9p_Hrd3p_Hrd1p_Usa1p_Der1p
   YGL167C_misf_G4 => YGL167C_misf_G5  (endoplasmic reticulum)

6811. YGL167C_cycle_accumulation
   YGL167C_misf => YGL167C_misf2  (endoplasmic reticulum)

6812. YGL167C cycle accumulation sec acc kar2p complex
   240 H2O + 240 ATP + YGL167C_misf2 => 240 H+ + 240 phosphate + 240 ADP + YGL167C_misfolding_acc  (endoplasmic reticulum)

6813. YGL167C ERAD sec Dsk2p Rad23p Uba1p complex
   YGL167C_misf_G6 => YGL167C_misfolding  (cytoplasm)

6814. YGL167C_degradation_misfolding_c
   YGL167C_misfolding => YGL167C_subunit  (cytoplasm)

6815. r_YGL167C_subunit_degradation
   1235 H2O + 1235 ATP + YGL167C_subunit => 1235 H+ + 1235 phosphate + 58 L-glutamate + 32 L-methionine + 60 L-alanine + 22 L-glutamine + 1235 ADP + 57 L-aspartate + 55 L-glycine + 35 L-arginine + 58 L-asparagine + 75 L-serine + 14 L-cysteine + 13 L-histidine + 74 L-isoleucine + 35 L-proline + 66 L-threonine + 4 L-tryptophan + 12 L-tyrosine + 105 L-leucine + 63 L-lysine + 43 L-phenylalanine + 70 L-valine  (cytoplasm)

6816. YGL167C_COPII_TransM_ERGL1B_sec_Sec12p_Sar1p_Sec23p_Sec24p_Bet1p_Bos1p_complex Pre budding complex forming for soluble proteins
   H2O + GTP + YGL167C => H+ + phosphate + GDP + YGL167C_COP_coated  (endoplasmic reticulum)

6817. YGL167C Mature
   YGL167C => YGL167C_mature  (Golgi)

6818. YGL186C ERAD misfold sec Kar2p complex
   15 H2O + 15 ATP + YGL186C => 15 H+ + 15 phosphate + 15 ADP + YGL186C_misf  (endoplasmic reticulum)

6819. YGL186C_ERAD2B
   YGL186C_misf => YGL186C_misf_G1  (endoplasmic reticulum)

6820. YGL186C_ER no real function3
   YGL186C_misf_G1 => YGL186C_misf_G2  (endoplasmic reticulum)

6821. YGL186C_ER no real function4
   YGL186C_misf_G2 => YGL186C_misf_G3  (endoplasmic reticulum)

6822. YGL186C_GPImisfoldII
   YGL186C_misf_G3 => YGL186C_misf_G4  (endoplasmic reticulum)

6823. YGL186C_Survaliancecplx formation of misfoled protein_Yos9p_Hrd3p_Hrd1p_Usa1p_Der1p
   YGL186C_misf_G4 => YGL186C_misf_G5  (endoplasmic reticulum)

6824. YGL186C_cycle_accumulation
   YGL186C_misf => YGL186C_misf2  (endoplasmic reticulum)

6825. YGL186C cycle accumulation sec acc kar2p complex
   150 H2O + 150 ATP + YGL186C_misf2 => 150 H+ + 150 phosphate + 150 ADP + YGL186C_misfolding_acc  (endoplasmic reticulum)

6826. YGL186C ERAD sec Dsk2p Rad23p Uba1p complex
   YGL186C_misf_G6 => YGL186C_misfolding  (cytoplasm)

6827. YGL186C_degradation_misfolding_c
   YGL186C_misfolding => YGL186C_subunit  (cytoplasm)

6828. r_YGL186C_subunit_degradation
   752 H2O + 752 ATP + YGL186C_subunit => 752 H+ + 752 phosphate + 23 L-glutamate + 17 L-methionine + 40 L-alanine + 9 L-glutamine + 752 ADP + 15 L-aspartate + 47 L-glycine + 21 L-arginine + 20 L-asparagine + 55 L-serine + 13 L-cysteine + 10 L-histidine + 43 L-isoleucine + 17 L-proline + 33 L-threonine + 18 L-tryptophan + 25 L-tyrosine + 55 L-leucine + 28 L-lysine + 39 L-phenylalanine + 52 L-valine  (cytoplasm)

6829. YGL186C_COPII_TransM_ERGL1B_sec_Sec12p_Sar1p_Sec23p_Sec24p_Bet1p_Bos1p_complex Pre budding complex forming for soluble proteins
   H2O + GTP + YGL186C => H+ + phosphate + GDP + YGL186C_COP_coated  (endoplasmic reticulum)

6830. YGL186C Mature
   YGL186C => YGL186C_mature  (Golgi)

6831. YGL187C folding into m
   YGL187C_peptide => YGL187C_folding  (mitochondrion)

6832. YGL187C Misfolding
   YGL187C_folding => YGL187C_misfolding  (mitochondrion)

6833. YGL187C Misfolding
   YGL187C_misfolding => YGL187C_subunit  (mitochondrion)

6834. YGL191W folding into m
   YGL191W_peptide => YGL191W_folding  (mitochondrion)

6835. YGL191W Misfolding
   YGL191W_folding => YGL191W_misfolding  (mitochondrion)

6836. YGL191W Misfolding
   YGL191W_misfolding => YGL191W_subunit  (mitochondrion)

6837. YGL205W folding into p
   YGL205W_peptide => YGL205W_folding  (peroxisome)

6838. YGL205W Misfolding
   YGL205W_folding => YGL205W_misfolding  (peroxisome)

6839. YGL205W Misfolding
   YGL205W_misfolding => YGL205W_subunit  (peroxisome)

6840. YGL225W_degradation_misfolding_c
   YGL225W_misfolding => YGL225W_subunit  (cytoplasm)

6841. r_YGL225W_subunit_degradation
   438 H2O + 438 ATP + YGL225W_subunit => 438 H+ + 438 phosphate + 5 L-glutamate + 13 L-methionine + 29 L-alanine + 8 L-glutamine + 438 ADP + 8 L-aspartate + 19 L-glycine + 7 L-arginine + 20 L-asparagine + 37 L-serine + 6 L-cysteine + 2 L-histidine + 28 L-isoleucine + 9 L-proline + 20 L-threonine + 6 L-tryptophan + 11 L-tyrosine + 41 L-leucine + 17 L-lysine + 26 L-phenylalanine + 26 L-valine  (cytoplasm)

6842. YGL225W M8 GLNG Golgi N linked glycosylation I sec ManI complex
   12 H2O + YGL225W_M8 => 12 D-mannose + YGL225W_M8_M5  (Golgi)

6843. YGL225W M8 GLNG Golgi N linked glycosylation II sec ManII complex
   4 H2O + YGL225W_M8_M5 => 4 D-mannose + YGL225W_M8_M3  (Golgi)

6844. YGL225W M8 GLNG Golgi N linked glycosylation III sec GnTI complex
   4 UDP-N-acetyl-alpha-D-glucosamine + YGL225W_M8_M3 => 4 H+ + 4 UDP + YGL225W_M8_GNG_M3GNA3  (Golgi)

6845. YGL225W M8 GLNG Golgi N linked glycosylation II sec GnTII complex
   4 UDP-N-acetyl-alpha-D-glucosamine + YGL225W_M8_GNG_M3GNA3 => 4 H+ + 4 UDP + YGL225W_M8_GNG_M3GNA4  (Golgi)

6846. YGL225W M8 GLNG Golgi N linked glycosylation II sec GalT complex
   8 UDP-D-galactose + YGL225W_M8_GNG_M3GNA4 => 8 UDP + YGL225W_M8_GNG_M3GNA4G2  (Golgi)

6847. YGL225W M8 GLNG Golgi N linked glycosylation II sec SiaT complex
   8 CMP-N-acetylneuraminate + YGL225W_M8_GNG_M3GNA4G2 => 8 CMP + YGL225W_M8_GNG_M3GNA4G2S2  (Golgi)

6848. YGL225W_M8_GNG_M3GNA4G2S2 Mature
   YGL225W_M8_GNG_M3GNA4G2S2 => YGL225W_M8_GNG_M3GNA4G2S2_mature  (Golgi)

6849. YGL253W folding into n
   YGL253W_peptide => YGL253W_folding  (nucleus)

6850. YGL253W Misfolding
   YGL253W_folding => YGL253W_misfolding  (nucleus)

6851. YGL253W Misfolding
   YGL253W_misfolding => YGL253W_subunit  (nucleus)

6852. YGL255W ERAD misfold sec Kar2p complex
   9 H2O + 9 ATP + YGL255W => 9 H+ + 9 phosphate + 9 ADP + YGL255W_misf  (endoplasmic reticulum)

6853. YGL255W_ERAD2B
   YGL255W_misf => YGL255W_misf_G1  (endoplasmic reticulum)

6854. YGL255W_ER no real function3
   YGL255W_misf_G1 => YGL255W_misf_G2  (endoplasmic reticulum)

6855. YGL255W_ER no real function4
   YGL255W_misf_G2 => YGL255W_misf_G3  (endoplasmic reticulum)

6856. YGL255W_GPImisfoldII
   YGL255W_misf_G3 => YGL255W_misf_G4  (endoplasmic reticulum)

6857. YGL255W_Survaliancecplx formation of misfoled protein_Yos9p_Hrd3p_Hrd1p_Usa1p_Der1p
   YGL255W_misf_G4 => YGL255W_misf_G5  (endoplasmic reticulum)

6858. YGL255W_cycle_accumulation
   YGL255W_misf => YGL255W_misf2  (endoplasmic reticulum)

6859. YGL255W cycle accumulation sec acc kar2p complex
   90 H2O + 90 ATP + YGL255W_misf2 => 90 H+ + 90 phosphate + 90 ADP + YGL255W_misfolding_acc  (endoplasmic reticulum)

6860. YGL255W ERAD sec Dsk2p Rad23p Uba1p complex
   YGL255W_misf_G6 => YGL255W_misfolding  (cytoplasm)

6861. YGL255W_degradation_misfolding_c
   YGL255W_misfolding => YGL255W_subunit  (cytoplasm)

6862. r_YGL255W_subunit_degradation
   488 H2O + 488 ATP + YGL255W_subunit => 488 H+ + 488 phosphate + 14 L-glutamate + 8 L-methionine + 26 L-alanine + 8 L-glutamine + 488 ADP + 18 L-aspartate + 34 L-glycine + 13 L-arginine + 14 L-asparagine + 30 L-serine + 6 L-cysteine + 7 L-histidine + 23 L-isoleucine + 12 L-proline + 29 L-threonine + 11 L-tryptophan + 16 L-tyrosine + 37 L-leucine + 12 L-lysine + 25 L-phenylalanine + 34 L-valine  (cytoplasm)

6863. YGL255W_COPII_TransM_ERGL1B_sec_Sec12p_Sar1p_Sec23p_Sec24p_Bet1p_Bos1p_complex Pre budding complex forming for soluble proteins
   H2O + GTP + YGL255W => H+ + phosphate + GDP + YGL255W_COP_coated  (endoplasmic reticulum)

6864. YGL255W Mature
   YGL255W => YGL255W_mature  (Golgi)

6865. YGL256W folding into m
   YGL256W_peptide => YGL256W_folding  (mitochondrion)

6866. YGL256W Misfolding
   YGL256W_folding => YGL256W_misfolding  (mitochondrion)

6867. YGL256W Misfolding
   YGL256W_misfolding => YGL256W_subunit  (mitochondrion)

6868. YGR010W folding into n
   YGR010W_peptide => YGR010W_folding  (nucleus)

6869. YGR010W Misfolding
   YGR010W_folding => YGR010W_misfolding  (nucleus)

6870. YGR010W Misfolding
   YGR010W_misfolding => YGR010W_subunit  (nucleus)

6871. YGR012W folding into m
   YGR012W_peptide => YGR012W_folding  (mitochondrion)

6872. YGR012W Misfolding
   YGR012W_folding => YGR012W_misfolding  (mitochondrion)

6873. YGR012W Misfolding
   YGR012W_misfolding => YGR012W_subunit  (mitochondrion)

6874. YGR020C ERAD misfold sec Kar2p complex
   3 H2O + 3 ATP + YGR020C => 3 H+ + 3 phosphate + 3 ADP + YGR020C_misf  (endoplasmic reticulum)

6875. YGR020C_ERAD2B
   YGR020C_misf => YGR020C_misf_G1  (endoplasmic reticulum)

6876. YGR020C_ER no real function3
   YGR020C_misf_G1 => YGR020C_misf_G2  (endoplasmic reticulum)

6877. YGR020C_ER no real function4
   YGR020C_misf_G2 => YGR020C_misf_G3  (endoplasmic reticulum)

6878. YGR020C_GPImisfoldII
   YGR020C_misf_G3 => YGR020C_misf_G4  (endoplasmic reticulum)

6879. YGR020C_Survaliancecplx formation of misfoled protein_Yos9p_Hrd3p_Hrd1p_Usa1p_Der1p
   YGR020C_misf_G4 => YGR020C_misf_G5  (endoplasmic reticulum)

6880. YGR020C_cycle_accumulation
   YGR020C_misf => YGR020C_misf2  (endoplasmic reticulum)

6881. YGR020C cycle accumulation sec acc kar2p complex
   30 H2O + 30 ATP + YGR020C_misf2 => 30 H+ + 30 phosphate + 30 ADP + YGR020C_misfolding_acc  (endoplasmic reticulum)

6882. YGR020C ERAD sec Dsk2p Rad23p Uba1p complex
   YGR020C_misf_G6 => YGR020C_misfolding  (cytoplasm)

6883. YGR020C_degradation_misfolding_c
   YGR020C_misfolding => YGR020C_subunit  (cytoplasm)

6884. r_YGR020C_subunit_degradation
   153 H2O + 153 ATP + YGR020C_subunit => 153 H+ + 153 phosphate + 13 L-glutamate + 2 L-methionine + 9 L-alanine + 4 L-glutamine + 153 ADP + 9 L-aspartate + 5 L-glycine + 6 L-arginine + 5 L-asparagine + 3 L-serine + 3 L-histidine + 12 L-isoleucine + 5 L-proline + 11 L-threonine + 2 L-tyrosine + 9 L-leucine + 9 L-lysine + 7 L-phenylalanine + 5 L-valine  (cytoplasm)

6885. YGR020C_s_COPII_normal_ERGL1A_sec_Sec12p_Sar1p_Sec23p_Sec24p_Erv29p_Bet1p_Bos1p_complex Pre budding complex forming for soluble proteins
   H2O + GTP + YGR020C => H+ + phosphate + GDP + YGR020C_COP_coated  (endoplasmic reticulum)

6886. YGR020C Mature
   YGR020C => YGR020C_mature  (Golgi)

6887. YGR032W ERAD misfold sec Kar2p complex
   47 H2O + 47 ATP + YGR032W => 47 H+ + 47 phosphate + 47 ADP + YGR032W_misf  (endoplasmic reticulum)

6888. YGR032W_ERAD2B
   YGR032W_misf => YGR032W_misf_G1  (endoplasmic reticulum)

6889. YGR032W_ER no real function3
   YGR032W_misf_G1 => YGR032W_misf_G2  (endoplasmic reticulum)

6890. YGR032W_ER no real function4
   YGR032W_misf_G2 => YGR032W_misf_G3  (endoplasmic reticulum)

6891. YGR032W_GPImisfoldII
   YGR032W_misf_G3 => YGR032W_misf_G4  (endoplasmic reticulum)

6892. YGR032W_Survaliancecplx formation of misfoled protein_Yos9p_Hrd3p_Hrd1p_Usa1p_Der1p
   YGR032W_misf_G4 => YGR032W_misf_G5  (endoplasmic reticulum)

6893. YGR032W_cycle_accumulation
   YGR032W_misf => YGR032W_misf2  (endoplasmic reticulum)

6894. YGR032W cycle accumulation sec acc kar2p complex
   470 H2O + 470 ATP + YGR032W_misf2 => 470 H+ + 470 phosphate + 470 ADP + YGR032W_misfolding_acc  (endoplasmic reticulum)

6895. YGR032W ERAD sec Dsk2p Rad23p Uba1p complex
   YGR032W_misf_G6 => YGR032W_misfolding  (cytoplasm)

6896. YGR032W_degradation_misfolding_c
   YGR032W_misfolding => YGR032W_subunit  (cytoplasm)

6897. r_YGR032W_subunit_degradation
   2463 H2O + 2463 ATP + YGR032W_subunit => 2463 H+ + 2463 phosphate + 95 L-glutamate + 54 L-methionine + 128 L-alanine + 81 L-glutamine + 2463 ADP + 98 L-aspartate + 120 L-glycine + 101 L-arginine + 80 L-asparagine + 122 L-serine + 32 L-cysteine + 43 L-histidine + 132 L-isoleucine + 94 L-proline + 103 L-threonine + 37 L-tryptophan + 102 L-tyrosine + 174 L-leucine + 83 L-lysine + 116 L-phenylalanine + 101 L-valine  (cytoplasm)

6898. YGR032W_COPII_TransM_ERGL1B_sec_Sec12p_Sar1p_Sec23p_Sec24p_Bet1p_Bos1p_complex Pre budding complex forming for soluble proteins
   H2O + GTP + YGR032W => H+ + phosphate + GDP + YGR032W_COP_coated  (endoplasmic reticulum)

6899. YGR032W Mature
   YGR032W => YGR032W_mature  (Golgi)

6900. YGR036C ERAD misfold sec Kar2p complex
   6 H2O + 6 ATP + YGR036C => 6 H+ + 6 phosphate + 6 ADP + YGR036C_misf  (endoplasmic reticulum)

6901. YGR036C_ERAD2B
   YGR036C_misf => YGR036C_misf_G1  (endoplasmic reticulum)

6902. YGR036C_ER no real function3
   YGR036C_misf_G1 => YGR036C_misf_G2  (endoplasmic reticulum)

6903. YGR036C_ER no real function4
   YGR036C_misf_G2 => YGR036C_misf_G3  (endoplasmic reticulum)

6904. YGR036C_GPImisfoldII
   YGR036C_misf_G3 => YGR036C_misf_G4  (endoplasmic reticulum)

6905. YGR036C sec Cue1p Ubc6p Ubc7p Hrd1p Hrd3p Der1p complex
   YGR036C_misf_G4 => YGR036C_misf_G5  (endoplasmic reticulum)

6906. YGR036C_ERADM2_sec_Cue1p_Ubc6p_Ubc7p_Doa10p_complex
   YGR036C_misf_G4 => YGR036C_misf_G5  (endoplasmic reticulum)

6907. YGR036C_cycle_accumulation
   YGR036C_misf => YGR036C_misf2  (endoplasmic reticulum)

6908. YGR036C cycle accumulation sec acc kar2p complex
   60 H2O + 60 ATP + YGR036C_misf2 => 60 H+ + 60 phosphate + 60 ADP + YGR036C_misfolding_acc  (endoplasmic reticulum)

6909. YGR036C ERAD sec Dsk2p Rad23p Uba1p complex
   YGR036C_misf_G6 => YGR036C_misfolding  (cytoplasm)

6910. YGR036C_degradation_misfolding_c
   YGR036C_misfolding => YGR036C_subunit  (cytoplasm)

6911. r_YGR036C_subunit_degradation
   310 H2O + 310 ATP + YGR036C_subunit => 310 H+ + 310 phosphate + 7 L-glutamate + 7 L-methionine + 14 L-alanine + 6 L-glutamine + 310 ADP + 9 L-aspartate + 11 L-glycine + 10 L-arginine + 18 L-asparagine + 21 L-serine + 5 L-cysteine + 4 L-histidine + 21 L-isoleucine + 8 L-proline + 9 L-threonine + 4 L-tryptophan + 14 L-tyrosine + 27 L-leucine + 10 L-lysine + 23 L-phenylalanine + 12 L-valine  (cytoplasm)

6912. YGR036C_COPII_TransM_ERGL1B_sec_Sec12p_Sar1p_Sec23p_Sec24p_Bet1p_Bos1p_complex Pre budding complex forming for soluble proteins
   H2O + GTP + YGR036C => H+ + phosphate + GDP + YGR036C_COP_coated  (endoplasmic reticulum)

6913. YGR036C Mature
   YGR036C => YGR036C_mature  (Golgi)

6914. YGR043C folding into n
   YGR043C_peptide => YGR043C_folding  (nucleus)

6915. YGR043C Misfolding
   YGR043C_folding => YGR043C_misfolding  (nucleus)

6916. YGR043C Misfolding
   YGR043C_misfolding => YGR043C_subunit  (nucleus)

6917. YGR046W folding into m
   YGR046W_peptide => YGR046W_folding  (mitochondrion)

6918. YGR046W Misfolding
   YGR046W_folding => YGR046W_misfolding  (mitochondrion)

6919. YGR046W Misfolding
   YGR046W_misfolding => YGR046W_subunit  (mitochondrion)

6920. YGR055W ERAD misfold sec Kar2p complex
   14 H2O + 14 ATP + YGR055W => 14 H+ + 14 phosphate + 14 ADP + YGR055W_misf  (endoplasmic reticulum)

6921. YGR055W_ERAD2B
   YGR055W_misf => YGR055W_misf_G1  (endoplasmic reticulum)

6922. YGR055W_ER no real function3
   YGR055W_misf_G1 => YGR055W_misf_G2  (endoplasmic reticulum)

6923. YGR055W_ER no real function4
   YGR055W_misf_G2 => YGR055W_misf_G3  (endoplasmic reticulum)

6924. YGR055W_GPImisfoldII
   YGR055W_misf_G3 => YGR055W_misf_G4  (endoplasmic reticulum)

6925. YGR055W_Survaliancecplx formation of misfoled protein_Yos9p_Hrd3p_Hrd1p_Usa1p_Der1p
   YGR055W_misf_G4 => YGR055W_misf_G5  (endoplasmic reticulum)

6926. YGR055W_cycle_accumulation
   YGR055W_misf => YGR055W_misf2  (endoplasmic reticulum)

6927. YGR055W cycle accumulation sec acc kar2p complex
   140 H2O + 140 ATP + YGR055W_misf2 => 140 H+ + 140 phosphate + 140 ADP + YGR055W_misfolding_acc  (endoplasmic reticulum)

6928. YGR055W ERAD sec Dsk2p Rad23p Uba1p complex
   YGR055W_misf_G6 => YGR055W_misfolding  (cytoplasm)

6929. YGR055W_degradation_misfolding_c
   YGR055W_misfolding => YGR055W_subunit  (cytoplasm)

6930. r_YGR055W_subunit_degradation
   746 H2O + 746 ATP + YGR055W_subunit => 746 H+ + 746 phosphate + 22 L-glutamate + 11 L-methionine + 48 L-alanine + 20 L-glutamine + 746 ADP + 17 L-aspartate + 54 L-glycine + 13 L-arginine + 31 L-asparagine + 40 L-serine + 6 L-cysteine + 5 L-histidine + 55 L-isoleucine + 19 L-proline + 27 L-threonine + 13 L-tryptophan + 27 L-tyrosine + 50 L-leucine + 27 L-lysine + 42 L-phenylalanine + 48 L-valine  (cytoplasm)

6931. YGR055W_COPII_TransM_ERGL1B_sec_Sec12p_Sar1p_Sec23p_Sec24p_Bet1p_Bos1p_complex Pre budding complex forming for soluble proteins
   H2O + GTP + YGR055W => H+ + phosphate + GDP + YGR055W_COP_coated  (endoplasmic reticulum)

6932. YGR055W Mature
   YGR055W => YGR055W_mature  (Golgi)

6933. YGR060W ERAD misfold sec Kar2p complex
   8 H2O + 8 ATP + YGR060W => 8 H+ + 8 phosphate + 8 ADP + YGR060W_misf  (endoplasmic reticulum)

6934. YGR060W_ERAD2B
   YGR060W_misf => YGR060W_misf_G1  (endoplasmic reticulum)

6935. YGR060W_ER no real function3
   YGR060W_misf_G1 => YGR060W_misf_G2  (endoplasmic reticulum)

6936. YGR060W_ER no real function4
   YGR060W_misf_G2 => YGR060W_misf_G3  (endoplasmic reticulum)

6937. YGR060W_GPImisfoldII
   YGR060W_misf_G3 => YGR060W_misf_G4  (endoplasmic reticulum)

6938. YGR060W_Survaliancecplx formation of misfoled protein_Yos9p_Hrd3p_Hrd1p_Usa1p_Der1p
   YGR060W_misf_G4 => YGR060W_misf_G5  (endoplasmic reticulum)

6939. YGR060W_cycle_accumulation
   YGR060W_misf => YGR060W_misf2  (endoplasmic reticulum)

6940. YGR060W cycle accumulation sec acc kar2p complex
   80 H2O + 80 ATP + YGR060W_misf2 => 80 H+ + 80 phosphate + 80 ADP + YGR060W_misfolding_acc  (endoplasmic reticulum)

6941. YGR060W ERAD sec Dsk2p Rad23p Uba1p complex
   YGR060W_misf_G6 => YGR060W_misfolding  (cytoplasm)

6942. YGR060W_degradation_misfolding_c
   YGR060W_misfolding => YGR060W_subunit  (cytoplasm)

6943. r_YGR060W_subunit_degradation
   374 H2O + 374 ATP + YGR060W_subunit => 374 H+ + 374 phosphate + 16 L-glutamate + 11 L-methionine + 21 L-alanine + 9 L-glutamine + 374 ADP + 8 L-aspartate + 13 L-glycine + 10 L-arginine + 9 L-asparagine + 14 L-serine + 5 L-cysteine + 18 L-histidine + 13 L-isoleucine + 15 L-proline + 14 L-threonine + 12 L-tryptophan + 19 L-tyrosine + 31 L-leucine + 16 L-lysine + 23 L-phenylalanine + 12 L-valine  (cytoplasm)

6944. YGR060W_COPII_TransM_ERGL1B_sec_Sec12p_Sar1p_Sec23p_Sec24p_Bet1p_Bos1p_complex Pre budding complex forming for soluble proteins
   H2O + GTP + YGR060W => H+ + phosphate + GDP + YGR060W_COP_coated  (endoplasmic reticulum)

6945. YGR060W Mature
   YGR060W => YGR060W_mature  (Golgi)

6946. YGR062C folding into m
   YGR062C_peptide => YGR062C_folding  (mitochondrion)

6947. YGR062C Misfolding
   YGR062C_folding => YGR062C_misfolding  (mitochondrion)

6948. YGR062C Misfolding
   YGR062C_misfolding => YGR062C_subunit  (mitochondrion)

6949. YGR065C ERAD misfold sec Kar2p complex
   15 H2O + 15 ATP + YGR065C => 15 H+ + 15 phosphate + 15 ADP + YGR065C_misf  (endoplasmic reticulum)

6950. YGR065C_ERAD2B
   YGR065C_misf => YGR065C_misf_G1  (endoplasmic reticulum)